# Cardiolipin Biosynthesis CL(14:0/a-15:0/i-21:0/25:0) (PW204393)

Organism: Homo sapiens
Category: Metabolic

## Summary
Cardiolipin (CL) is an important component of the inner mitochondrial membrane where it constitutes about 20% of the total lipid composition. It is essential for the optimal function of numerous enzymes that are involved in mitochondrial energy metabolism (Wikipedia). Cardiolipin biosynthesis occurs mainly in the mitochondria, but there also exists an alternative synthesis route for CDP-diacylglycerol that takes place in the endoplasmic reticulum. This second route may supplement this pathway. All membrane-localized enzymes are coloured dark green in the image. First, dihydroxyacetone phosphate (or glycerone phosphate) from glycolysis is used by the cytosolic enzyme glycerol-3-phosphate dehydrogenase [NAD(+)] to synthesize sn-glycerol 3-phosphate. Second, the mitochondrial outer membrane enzyme glycerol-3-phosphate acyltransferase esterifies an acyl-group to the sn-1 position of sn-glycerol 3-phosphate to form 1-acyl-sn-glycerol 3-phosphate (lysophosphatidic acid or LPA). Third, the enzyme 1-acyl-sn-glycerol-3-phosphate acyltransferase converts LPA into phosphatidic acid (PA or 1,2-diacyl-sn-glycerol 3-phosphate) by esterifying an acyl-group to the sn-2 position of the glycerol backbone. PA is then transferred to the inner mitochondrial membrane to continue cardiolipin synthesis. Fourth, magnesium-dependent phosphatidate cytidylyltransferase catalyzes the conversion of PA into CDP-diacylglycerol. Fifth, CDP-diacylglycerol--glycerol-3-phosphate 3-phosphatidyltransferase synthesizes phosphatidylglycerophosphate (PGP). Sixth, phosphatidylglycerophosphatase and protein-tyrosine phosphatase dephosphorylates PGP to form phosphatidylglycerol (PG). Last, cardiolipin synthase catalyzes the synthesis of cardiolipin by transferring a phosphatidyl group from a second CDP-diacylglycerol to PG. It requires a divalent metal cation cofactor.

## References
PMID 16678169, PMID 21173190, PMID 22409430, PMID 18238778